One subsystem of Path2Models BMID000000141413, a genome-scale metabolic model of Francisella tularensis subsp. tularensis TI0902: 2 reactions and 2 genes.
The model assigns no subsystems; reactions are grouped by the KEGG pathway of their KEGG reaction, so a group may be only a fragment of its pathway. Arrows are two-way because the pipeline did not curate directions.

1. L-tyrosine:2-oxoglutarate aminotransferase, EC 2.6.1.1, 2.6.1.5, 2.6.1.57, 2.6.1.9
   2-oxoglutarate + L-tyrosine zwitterion <-> 3-(4-hydroxyphenyl)pyruvate + L-glutamate  (intracellular)
   Genes: FTV_0839 or FTV_1114

2. L-Tyrosine:oxygen oxidoreductase (deaminating), EC 1.4.3.2
   H(+) + H2O + dioxygen + L-tyrosine zwitterion <-> H(+) + NH4(+) + 3-(4-hydroxyphenyl)pyruvate + hydrogen peroxide  (intracellular)
   Genes: FTV_0839 or FTV_1114

Genes: FTV_0839, FTV_1114

Subsystem: Isoquinoline alkaloid biosynthesis